Cardiolipin Biosynthesis CL(15:0/16:0/i-17:0/i-19:0) (SMP0279233)

Organism: Mus musculus
Category: Metabolite Pathway / Metabolic

Description:
Cardiolipin (CL) is an important component of the inner mitochondrial membrane where it constitutes about 20% of the total lipid composition. It is essential for the optimal function of numerous enzymes that are involved in mitochondrial energy metabolism (Wikipedia). Cardiolipin biosynthesis occurs mainly in the mitochondria, but there also exists an alternative synthesis route for CDP-diacylglycerol that takes place in the endoplasmic reticulum. This second route may supplement this pathway. All membrane-localized enzymes are coloured dark green in the image. First, dihydroxyacetone phosphate (or glycerone phosphate) from glycolysis is used by the cytosolic enzyme glycerol-3-phosphate dehydrogenase [NAD(+)] to synthesize sn-glycerol 3-phosphate. Second, the mitochondrial outer membrane enzyme glycerol-3-phosphate acyltransferase esterifies an acyl-group to the sn-1 position of sn-glycerol 3-phosphate to form 1-acyl-sn-glycerol 3-phosphate (lysophosphatidic acid or LPA). Third, the enzyme 1-acyl-sn-glycerol-3-phosphate acyltransferase converts LPA into phosphatidic acid (PA or 1,2-diacyl-sn-glycerol 3-phosphate) by esterifying an acyl-group to the sn-2 position of the glycerol backbone. PA is then transferred to the inner mitochondrial membrane to continue cardiolipin synthesis. Fourth, magnesium-dependent phosphatidate cytidylyltransferase catalyzes the conversion of PA into CDP-diacylglycerol. Fifth, CDP-diacylglycerol--glycerol-3-phosphate 3-phosphatidyltransferase synthesizes phosphatidylglycerophosphate (PGP). Sixth, phosphatidylglycerophosphatase and protein-tyrosine phosphatase dephosphorylates PGP to form phosphatidylglycerol (PG). Last, cardiolipin synthase catalyzes the synthesis of cardiolipin by transferring a phosphatidyl group from a second CDP-diacylglycerol to PG. It requires a divalent metal cation cofactor.

Reactions among these elements:
1. Dihydroxyacetone phosphate + NADH => Glycerol 3-phosphate + NAD; catalyst: Glycerol-3-phosphate dehydrogenase [NAD(+)], cytoplasmic (Gpd1)
2. CDP-DG(15:0/16:0) + Glycerol 3-phosphate => PGP(15:0/16:0) + Cytidine monophosphate; catalyst: CDP-diacylglycerol--glycerol-3-phosphate 3-phosphatidyltransferase, mitochondrial
3. Pentadecanoyl-CoA + Glycerol 3-phosphate => Coenzyme A + LysoPA(15:0/0:0); catalyst: Glycerol-3-phosphate acyltransferase (Gpam), glycerol-3-phosphate acyltransferase

Proteins:
Glycerol-3-phosphate dehydrogenase [NAD(+)], cytoplasmic (Gpd1, P13707); Glycerol-3-phosphate dehydrogenase [NAD(+)], cytoplasmic (Gpd1, Q5DTS5); 1-Acyl-sn-glycerol-3-phosphate acyltransferase epsilon (Agpat5, Q9D1E8); 1-acyl-sn-glycerol-3-phosphate acyltransferase epsilon (Agpat5, Q8CGN6); Phosphatidate cytidylyltransferase 2 (Cds2, Q99L43); Phosphatidate cytidylyltransferase 2 (Cds2, Q6NSU1); CDP-diacylglycerol--glycerol-3-phosphate 3-phosphatidyltransferase, mitochondrial (Pgs1, Q8BHF7); CDP-diacylglycerol--glycerol-3-phosphate 3-phosphatidyltransferase, mitochondrial (Pgs1, Q8R4R7); Phosphatidylglycerophosphatase and protein-tyrosine phosphatase 1 (Ptpmt1, Q66GT5); Phosphatidylglycerophosphatase and protein-tyrosine phosphatase 1 (Ptpmt1, Q9D622); Glycerol-3-phosphate acyltransferase; Cardiolipin synthase

Genes in the diagram:
Gpam, Crls1

Metabolites:
CDP-DG(15:0/16:0); CDP-DG(i-17:0/i-19:0); Coenzyme A; Cytidine monophosphate; Cytidine triphosphate; Dihydroxyacetone phosphate; Glycerol 3-phosphate; Hydrogen Ion; LysoPA(15:0/0:0); NAD; NADH; PA(15:0/16:0); Pentadecanoyl-CoA; PG(16:0/16:0); PGP(15:0/16:0); Phosphate; Pyrophosphate; Water

References:
PMID 3027100, PMID 3755721, PMID 3015943, PMID 1721057, PMID 16682971, PMID 16141072